NT5019 (franciscozorrilla/melanie_screen_GEMs): Transport
Organism: an organism or community that the file does not name
83 reactions and 60 genes.
The model file names no subsystems; reactions are grouped by the subsystem or pathway that their identifiers have in BiGG, VMH, KEGG or MetaCyc, so a group may be only a fragment of its pathway.

1. 2 Phosphoglycolate transport inout via proton symport
   H+ [extracellular space] + 2-Phosphoglycolate [extracellular space] ⇌ 2-Phosphoglycolate [cytosol] + H+ [cytosol]

2. 3  AMP transport inout via proton symport
   3'-AMP [extracellular space] + H+ [extracellular space] ⇌ H+ [cytosol] + 3'-AMP [cytosol]

3. 3  CMP transport in via proton symport
   3'-cmp [extracellular space] + H+ [extracellular space] ⇌ H+ [cytosol] + 3'-cmp [cytosol]

4. Guanosine 3  phsophate transport inout via proton symport
   3'-GMP [extracellular space] + H+ [extracellular space] ⇌ H+ [cytosol] + 3'-GMP [cytosol]

5. 3  UMP transport in via proton symport
   3'-UMP [extracellular space] + H+ [extracellular space] ⇌ H+ [cytosol] + 3'-UMP [cytosol]

6. 4-hydroxy-L-threonine transport
   4-Hydroxy-L-threonine [extracellular space] ⇌ 4-Hydroxy-L-threonine [periplasm]

7. 5 Methylthio D ribose transport inout via proton symport
   5-Methylthio-D-ribose [extracellular space] + H+ [extracellular space] ⇌ 5-Methylthio-D-ribose [cytosol] + H+ [cytosol]

8. N-Acetyl-D-glucosamine transport via PEP:Pyr PTS
   Phosphoenolpyruvate [cytosol] + N-Acetyl-D-glucosamine [extracellular space] → N-Acetyl-D-glucosamine 6-phosphate [cytosol] + Pyruvate [cytosol]

9. Adenosine transport in via proton symport
   Adenosine [extracellular space] + H+ [extracellular space] → Adenosine [cytosol] + H+ [cytosol]
   Genes: NZ_CP085932_1_2337

10. L-arabinose transport via proton symport
   L-Arabinose [extracellular space] + H+ [extracellular space] ⇌ L-Arabinose [cytosol] + H+ [cytosol]
   Genes: NZ_CP085932_1_2386

11. Calcium efflux  via ABC system, EC 3.6.3, 3.6.3.8
   ATP [cytosol] + Calcium [cytosol] + H2O [cytosol] → ADP [cytosol] + H+ [cytosol] + Phosphate [cytosol] + Calcium [extracellular space]
   Genes: NZ_CP085932_1_334

12. Cadmium transport out via ABC system, EC 3.6.3.46
   ATP [cytosol] + Cadmium [cytosol] + H2O [cytosol] → ADP [cytosol] + H+ [cytosol] + Phosphate [cytosol] + Cadmium [extracellular space]
   Genes: NZ_CP085932_1_357

13. Choline transport via ABC system
   ATP [cytosol] + H2O [cytosol] + Choline [extracellular space] → ADP [cytosol] + Choline [cytosol] + H+ [cytosol] + Phosphate [cytosol]
   Genes: NZ_CP085932_1_267

14. Choline sulfate transport in via ABC system
   ATP [cytosol] + H2O [cytosol] + Choline sulfate [extracellular space] → ADP [cytosol] + H+ [cytosol] + Phosphate [cytosol] + Choline sulfate [cytosol]
   Genes: NZ_CP085932_1_267

15. Cobalt transport via ABC system
   ATP [cytosol] + H2O [cytosol] + Co2+ [extracellular space] → ADP [cytosol] + Co2+ [cytosol] + H+ [cytosol] + Phosphate [cytosol]
   Genes: NZ_CP085932_1_2047 or NZ_CP085932_1_2271

16. L-carnitine transport via ABC system
   ATP [cytosol] + H2O [cytosol] + L-Carnitine [extracellular space] → ADP [cytosol] + L-Carnitine [cytosol] + H+ [cytosol] + Phosphate [cytosol]
   Genes: NZ_CP085932_1_267

17. Copper export via ATPase, EC 3.6.3.4
   ATP [cytosol] + Cu2+ [cytosol] + H2O [cytosol] → ADP [cytosol] + H+ [cytosol] + Phosphate [cytosol] + Cu2+ [extracellular space]
   Genes: NZ_CP085932_1_1107

18. Cys Gly transport in via symport
   Cys-Gly [extracellular space] + H+ [extracellular space] → Cys-Gly [cytosol] + H+ [cytosol]

19. Cytidine transport in via proton symport
   Cytidine [extracellular space] + H+ [extracellular space] → Cytidine [cytosol] + H+ [cytosol]
   Genes: NZ_CP085932_1_2337

20. D-alanine transport via proton symport
   D-Alanine [extracellular space] + H+ [extracellular space] ⇌ D-Alanine [cytosol] + H+ [cytosol]
   Genes: NZ_CP085932_1_2552 or NZ_CP085934_1_15

21. Dodecanoate transport via proton symport
   Dodecanoate (n-C12:0) [periplasm] + H+ [periplasm] → Dodecanoate (n-C12:0) [cytosol] + H+ [cytosol]

22. Dextrin transport in via proton symport
   H+ [extracellular space] + Dextrin [extracellular space] → H+ [cytosol] + Dextrin [cytosol]

23. D-serine transport via proton symport
   H+ [extracellular space] + D-Serine [extracellular space] ⇌ H+ [cytosol] + D-Serine [cytosol]
   Genes: NZ_CP085932_1_2552

24. Iron (II) transport via ABC system
   ATP [cytosol] + H2O [cytosol] + Fe2+ [extracellular space] → ADP [cytosol] + Fe2+ [cytosol] + H+ [cytosol] + Phosphate [cytosol]
   Genes: NZ_CP085932_1_1026 or NZ_CP085932_1_2428

25. Iron (III) transport via ABC system, EC 3.6.3.30
   ATP [cytosol] + H2O [cytosol] + Fe3+ [extracellular space] → ADP [cytosol] + Fe3+ [cytosol] + H+ [cytosol] + Phosphate [cytosol]
   Genes: NZ_CP085932_1_1582

26. Iron  III  dicitrate transport via ABC system
   ATP [cytosol] + H2O [cytosol] + 2 Citrate [extracellular space] + Fe3+ [extracellular space] → ADP [cytosol] + 2 Citrate [cytosol] + Fe3+ [cytosol] + H+ [cytosol] + Phosphate [cytosol]
   Genes: NZ_CP085932_1_1582

27. Fumarate reversible transport via symport
   Fumarate [extracellular space] + H+ [extracellular space] ⇌ Fumarate [cytosol] + H+ [cytosol]

28. D-galactonate transport via proton symport, reversible
   D-Galactonate [extracellular space] + H+ [extracellular space] ⇌ D-Galactonate [cytosol] + H+ [cytosol]
   Genes: NZ_CP085932_1_2660

29. D galactose transport in via proton symport
   D-Galactose [extracellular space] + H+ [extracellular space] → D-Galactose [cytosol] + H+ [cytosol]
   Genes: NZ_CP085932_1_76

30. Galactitol transport via PEP:Pyr PTS
   Phosphoenolpyruvate [cytosol] + Galactitol [extracellular space] → Galactitol 1-phosphate [cytosol] + Pyruvate [cytosol]
   Genes: NZ_CP085932_1_2662

31. D-galacturonate transport via proton symport, reversible
   D-Galacturonate [extracellular space] + H+ [extracellular space] ⇌ D-Galacturonate [cytosol] + H+ [cytosol]
   Genes: NZ_CP085932_1_2660

32. Gamma butyrobetaine transport in via ABC system
   ATP [cytosol] + H2O [cytosol] + Gamma-butyrobetaine [extracellular space] → ADP [cytosol] + Gamma-butyrobetaine [cytosol] + H+ [cytosol] + Phosphate [cytosol]
   Genes: NZ_CP085932_1_267

33. D-glucuronate transport via proton symport, reversible
   D-Glucuronate [extracellular space] + H+ [extracellular space] ⇌ D-Glucuronate [cytosol] + H+ [cytosol]
   Genes: NZ_CP085932_1_2660

34. L-glutamine transport via ABC system, EC 3.6.3.21
   ATP [cytosol] + H2O [cytosol] + L-Glutamine [extracellular space] → ADP [cytosol] + L-Glutamine [cytosol] + H+ [cytosol] + Phosphate [cytosol]
   Genes: NZ_CP085932_1_1029 or NZ_CP085932_1_1068 or NZ_CP085932_1_1593

35. L-glutamate transport via ABC system, EC 3.6.3.21
   ATP [cytosol] + H2O [cytosol] + L-Glutamate [extracellular space] → ADP [cytosol] + L-Glutamate [cytosol] + H+ [cytosol] + Phosphate [cytosol]
   Genes: NZ_CP085932_1_1592 and NZ_CP085932_1_1593

36. L glutamate transport via proton symport  reversible
   L-Glutamate [extracellular space] + H+ [extracellular space] ⇌ L-Glutamate [cytosol] + H+ [cytosol]
   Genes: NZ_CP085932_1_1079

37. Glucan transport via ATP transporter
   ATP [cytosol] + H2O [cytosol] + Beta-1,3/1,4-glucan (Barley, n=6, Glc beta1->3,4 Glc) [extracellular space] → ADP [cytosol] + H+ [cytosol] + Phosphate [cytosol] + Beta-1,3/1,4-glucan (Barley, n=6, Glc beta1->3,4 Glc) [cytosol]

38. Glucan transport via ATP transporter
   ATP [cytosol] + H2O [cytosol] + Beta-1,3/1,4-glucan (Barley, n=4, Glc beta1->3,4 Glc) [extracellular space] → ADP [cytosol] + H+ [cytosol] + Phosphate [cytosol] + Beta-1,3/1,4-glucan (Barley, n=4, Glc beta1->3,4 Glc) [cytosol]

39. Glycine betaine transport via ABC system
   ATP [cytosol] + H2O [cytosol] + Glycine betaine [extracellular space] → ADP [cytosol] + Glycine betaine [cytosol] + H+ [cytosol] + Phosphate [cytosol]
   Genes: NZ_CP085932_1_267

40. Glycine betaine transport via proton symport, reversible
   Glycine betaine [extracellular space] + H+ [extracellular space] ⇌ Glycine betaine [cytosol] + H+ [cytosol]

41. Hexadecanoate transport via proton symport
   H+ [periplasm] + Hexadecanoate (n-C16:0) [periplasm] → H+ [cytosol] + Hexadecanoate (n-C16:0) [cytosol]
   Genes: NZ_CP085932_1_1245

42. L-histidine transport via ABC system, EC 3.6.3.21
   ATP [cytosol] + H2O [cytosol] + L-Histidine [extracellular space] → ADP [cytosol] + H+ [cytosol] + L-Histidine [cytosol] + Phosphate [cytosol]
   Genes: NZ_CP085932_1_2115

43. Inosine transport in via proton symport
   H+ [extracellular space] + Inosine [extracellular space] → H+ [cytosol] + Inosine [cytosol]
   Genes: NZ_CP085932_1_2337

44. Inositol transport in via proton symport
   H+ [extracellular space] + Myo-Inositol [extracellular space] ⇌ H+ [cytosol] + Myo-Inositol [cytosol]

45. Laminoribiose transport via ABC-transporter
   ATP [cytosol] + H2O [cytosol] + Laminaribiose [extracellular space] → ADP [cytosol] + H+ [cytosol] + Phosphate [cytosol] + Laminaribiose [cytosol]

46. Malate HNa lactate antiporter
   L-Lactate [cytosol] + Sodium [cytosol] + 2 H+ [extracellular space] + L-Malate [extracellular space] → 2 H+ [cytosol] + L-Malate [cytosol] + L-Lactate [extracellular space] + Sodium [extracellular space]
   Genes: NZ_CP085934_1_32

47. Maltotriose transport via ABC system, EC 3.6.3
   ATP [cytosol] + H2O [cytosol] + Maltotriose [extracellular space] → ADP [cytosol] + H+ [cytosol] + Maltotriose [cytosol] + Phosphate [cytosol]

48. L-methionine transport via ABC system
   ATP [cytosol] + H2O [cytosol] + L-Methionine [extracellular space] → ADP [cytosol] + H+ [cytosol] + L-Methionine [cytosol] + Phosphate [cytosol]
   Genes: NZ_CP085932_1_1029 or NZ_CP085932_1_1839

49. L methionine S oxide transport via ABC system
   ATP [cytosol] + H2O [cytosol] + L Methionine S oxide [extracellular space] → ADP [cytosol] + H+ [cytosol] + Phosphate [cytosol] + L Methionine S oxide [cytosol]
   Genes: NZ_CP085932_1_1839

50. L methionine R oxide transport via ABC system
   ATP [cytosol] + H2O [cytosol] + L methionine R oxide [extracellular space] → ADP [cytosol] + H+ [cytosol] + Phosphate [cytosol] + L methionine R oxide [cytosol]
   Genes: NZ_CP085932_1_1839

51. Magnesium transport via ABC system, EC 3.6.3.2
   ATP [cytosol] + H2O [cytosol] + Magnesium [extracellular space] → ADP [cytosol] + H+ [cytosol] + Magnesium [cytosol] + Phosphate [cytosol]
   Genes: NZ_CP085932_1_1223

52. Manganese transport via ABC system, EC 3.6.3.35
   ATP [cytosol] + H2O [cytosol] + Mn2+ [extracellular space] → ADP [cytosol] + H+ [cytosol] + Mn2+ [cytosol] + Phosphate [cytosol]
   Genes: NZ_CP085932_1_2575 or (NZ_CP085932_1_2574 and NZ_CP085932_1_2575 and NZ_CP085932_1_2703)

53. NADH: quinone oxidoreductas, NQR-type
   4 H+ [cytosol] + Sodium [cytosol] + Nicotinamide adenine dinucleotide - reduced [cytosol] + Ubiquinone-8 [cytosol] → Nicotinamide adenine dinucleotide [cytosol] + Ubiquinol-8 [cytosol] + 3 H+ [periplasm] + Sodium [periplasm]
   Genes: NZ_CP085932_1_1767 and NZ_CP085932_1_1768 and NZ_CP085932_1_1770 and NZ_CP085932_1_1771 and NZ_CP085932_1_1772

54. Active co2 transporter facilitator (periplasm)
   3 H+ [cytosol] + H2O [cytosol] + Nicotinamide adenine dinucleotide phosphate - reduced [cytosol] + CO2 [periplasm] + Plastoquinone [periplasm] → Bicarbonate [cytosol] + Nicotinamide adenine dinucleotide phosphate [cytosol] + 3 H+ [periplasm] + Plastoquinol [periplasm]
   Genes: NZ_CP085932_1_2374 and NZ_CP085932_1_2377 and NZ_CP085932_1_2378 and NZ_CP085932_1_2382 and NZ_CP085932_1_2383

55. Ammonia ireversible transport (periplasm)
   H+ [periplasm] + Ammonium [periplasm] → H+ [cytosol] + Ammonium [cytosol]
   Genes: NZ_CP085932_1_1015

56. Nickel transport via ABC system, EC 3.6.3.24
   ATP [cytosol] + H2O [cytosol] + Nickel [extracellular space] → ADP [cytosol] + H+ [cytosol] + Nickel [cytosol] + Phosphate [cytosol]
   Genes: NZ_CP085932_1_1839

57. Pdima translocase
   Phthiocerol dimycocerosate A (Mtb) [cytosol] → Phthiocerol dimycocerosate A (Mtb) [extracellular space]

58. Phosphate transport via ABC system, EC 3.6.3.27
   ATP [cytosol] + H2O [cytosol] + Phosphate [extracellular space] → ADP [cytosol] + H+ [cytosol] + 2 Phosphate [cytosol]
   Genes: NZ_CP085932_1_8

59. Phosphate transport in/out via three Na+ symporter
   3 Sodium [extracellular space] + Phosphate [extracellular space] → 3 Sodium [cytosol] + Phosphate [cytosol]
   Genes: NZ_CP085932_1_521

60. L-proline transport via ABC system
   ATP [cytosol] + H2O [cytosol] + L-Proline [extracellular space] → ADP [cytosol] + H+ [cytosol] + Phosphate [cytosol] + L-Proline [cytosol]
   Genes: NZ_CP085932_1_2115 or NZ_CP085932_1_267

61. Raffinose transport in via proton symport
   H+ [extracellular space] + Raffinose [extracellular space] → H+ [cytosol] + Raffinose [cytosol]

62. Ferredoxin:NAD oxidoreductase ( 2 protons traslocation)
   3 H+ [cytosol] + Nicotinamide adenine dinucleotide [cytosol] + Ferredoxin (reduced form 4:2) [cytosol] → Nicotinamide adenine dinucleotide - reduced [cytosol] + 2 H+ [extracellular space] + Ferredoxin (oxidized form 4:2) [cytosol]
   Genes: NZ_CP085932_1_1750 and NZ_CP085932_1_1751 and NZ_CP085932_1_1752 and NZ_CP085932_1_1753 and NZ_CP085932_1_1754 and NZ_CP085932_1_1755

63. Sulfate transport in via proton symport
   H+ [extracellular space] + Sulfate [extracellular space] → H+ [cytosol] + Sulfate [cytosol]
   Genes: NZ_CP085932_1_1514 or NZ_CP085932_1_1594

64. Sulfur diffusion
   Sulfur [extracellular space] ⇌ Sulfur [cytosol]
   Genes: none (spontaneous)

65. Sulfate transport via ABC system, EC 3.6.3.25
   ATP [cytosol] + H2O [cytosol] + Sulfate [extracellular space] → ADP [cytosol] + H+ [cytosol] + Phosphate [cytosol] + Sulfate [cytosol]
   Genes: NZ_CP085932_1_1936

66. Thymidine transport in via proton symport
   H+ [extracellular space] + Thymidine [extracellular space] → H+ [cytosol] + Thymidine [cytosol]
   Genes: NZ_CP085932_1_2337

67. Thymine transport inout via proton symport
   H+ [extracellular space] + Thymine [extracellular space] ⇌ H+ [cytosol] + Thymine [cytosol]

68. L threonine reversible transport via proton symport
   H+ [extracellular space] + L-Threonine [extracellular space] ⇌ H+ [cytosol] + L-Threonine [cytosol]
   Genes: NZ_CP085932_1_1242

69. Thiosulfate transport via ABC system, EC 3.6.3.25
   ATP [cytosol] + H2O [cytosol] + Thiosulfate [extracellular space] → ADP [cytosol] + H+ [cytosol] + Phosphate [cytosol] + Thiosulfate [cytosol]
   Genes: NZ_CP085932_1_1936

70. Tetradecanoate transport via proton symport
   H+ [periplasm] + Tetradecanoate (n-C14:0) [periplasm] → H+ [cytosol] + Tetradecanoate (n-C14:0) [cytosol]

71. Xanthine transport in via proton symport
   H+ [extracellular space] + Xanthine [extracellular space] → H+ [cytosol] + Xanthine [cytosol]
   Genes: NZ_CP085932_1_297

72. Xylotriose ABC transport
   ATP [cytosol] + H2O [cytosol] + Xylotriose [extracellular space] → ADP [cytosol] + H+ [cytosol] + Phosphate [cytosol] + Xylotriose [cytosol]

73. D-xylose transport via ABC system
   ATP [cytosol] + H2O [cytosol] + D-Xylose [extracellular space] → ADP [cytosol] + H+ [cytosol] + Phosphate [cytosol] + D-Xylose [cytosol]
   Genes: NZ_CP085932_1_1126

74. Oligo-xylan ABC transport
   ATP [cytosol] + H2O [cytosol] + Xylan (4 backbone units, 1 glcur side chain) [extracellular space] → ADP [cytosol] + H+ [cytosol] + Phosphate [cytosol] + Xylan (4 backbone units, 1 glcur side chain) [cytosol]

75. Xylobiose ABC transport
   ATP [cytosol] + H2O [cytosol] + Xylobiose [extracellular space] → ADP [cytosol] + H+ [cytosol] + Phosphate [cytosol] + Xylobiose [cytosol]

76. D-xylose transport in via proton symport
   H+ [extracellular space] + D-Xylose [extracellular space] → H+ [cytosol] + D-Xylose [cytosol]
   Genes: NZ_CP085932_1_2756

77. Zinc transport via ABC system, EC 3.6.3.5
   ATP [cytosol] + H2O [cytosol] + Zinc [extracellular space] → ADP [cytosol] + H+ [cytosol] + Phosphate [cytosol] + Zinc [cytosol]
   Genes: NZ_CP085932_1_1126 or NZ_CP085932_1_1936 or NZ_CP085932_1_2575 or (NZ_CP085932_1_2574 and NZ_CP085932_1_2575 and NZ_CP085932_1_2703)

78. Acetoin transport via ABC system
   ATP [cytosol] + H2O [cytosol] + R Acetoin [extracellular space] → ADP [cytosol] + H+ [cytosol] + Phosphate [cytosol] + R Acetoin [cytosol]
   Genes: NZ_CP085932_1_513 and NZ_CP085932_1_518 and NZ_CP085932_1_613

79. Acetoin efflux  via ABC system
   ATP [cytosol] + H2O [cytosol] + R Acetoin [cytosol] → ADP [cytosol] + H+ [cytosol] + Phosphate [cytosol] + R Acetoin [extracellular space]
   Genes: NZ_CP085932_1_513 and NZ_CP085932_1_518 and NZ_CP085932_1_613

80. Nitrite transport in via proton symport, reversible
   H+ [extracellular space] + Nitrite [extracellular space] ⇌ H+ [cytosol] + Nitrite [cytosol]

81. Nitrite transport out via proton antiport
   Nitrite [cytosol] + H+ [extracellular space] → H+ [cytosol] + Nitrite [extracellular space]
   Genes: NZ_CP085932_1_2429

82. D-ribose transport via ABC system, EC 3.6.3.17
   ATP [cytosol] + H2O [cytosol] + D-Ribose [extracellular space] → ADP [cytosol] + H+ [cytosol] + Phosphate [cytosol] + D-Ribose [cytosol]
   Genes: NZ_CP085932_1_1126 or NZ_CP085932_1_2809

83. D ribose transport out via ABC system
   ATP [cytosol] + H2O [cytosol] + D-Ribose [cytosol] → ADP [cytosol] + H+ [cytosol] + Phosphate [cytosol] + D-Ribose [extracellular space]
   Genes: NZ_CP085932_1_2809